Energy Production and Conversion in an organism or community that the file does not name
Subsystem of SRR9206155.asm1 (Gibbons-Lab/2021_microbiome_course_data), a genome-scale metabolic model of an organism or community that the file does not name. It holds 8 reactions and 7 genes.
The model file names no subsystems; reactions are grouped by the subsystem or pathway that their identifiers have in BiGG, VMH, KEGG or MetaCyc, so a group may be only a fragment of its pathway.

reaction | equation | compartment | EC | gene rule | PMID
ACLS_a: Acetolactate synthase | H+ + Pyruvate + Thiamine diphosphate -> CO2 + Hydroxy ethyl Thiamin diphosphate | cytosol | 2.2.1.6 | k141_30_30 | -
FADH2D: FADH2 dehydrogenase (menaquinone 7 as acceptor) | Flavin adenine dinucleotide reduced + Menaquinone 7 -> Flavin adenine dinucleotide oxidized + Menaquinol 7 | cytosol | - | k141_101_26 | -
ICITRED: Isocitrate:NADP+ oxidoreductase (decarboxylating) | Isocitrate + Nicotinamide adenine dinucleotide phosphate <-> H+ + Nicotinamide adenine dinucleotide phosphate - reduced + Oxalosuccinate | cytosol | - | k141_126_237 | -
OSUCCL: Oxalosuccinate carboxy-lyase (2-oxoglutarate-forming) | H+ + Oxalosuccinate -> 2-Oxoglutarate + CO2 | cytosol | - | k141_126_237 | -
PFK_4: Phosphofructokinase (s7p) | ATP + Sedoheptulose 7-phosphate -> ADP + Sedoheptulose 1,7-bisphosphate + H+ | cytosol | - | k141_126_229 | -
POX3: Pyruvate:menaquinone oxidoreductase | H2O + Menaquinone 7 + Pyruvate -> Acetate + CO2 + Menaquinol 7 | cytosol | - | k141_73_18 | -
ACS_1: Acetyl-CoA synthetase | Acetate + ATP + Coenzyme A -> Acetyl-CoA + AMP + Diphosphate | cytosol | - | k141_6_30 | -
SUCD2: Succinate dehydrogenase dehydrogenase (menaquinone 8 as acceptor) | Flavin adenine dinucleotide oxidized + 2 H+ + Menaquinone 7 + Succinate -> Flavin adenine dinucleotide reduced + Fumarate + Menaquinol 7 | cytosol | - | k141_35_4 | -